Bile acid metabolism in Escherichia coli O104 H4 str GOS2
Subsystem of AGORA2 Escherichia coli O104 H4 str GOS2, a genome-scale metabolic model of Escherichia coli O104 H4 str GOS2, version 2.01. It holds 6 reactions and 2 genes.

reaction | equation | compartment | EC | gene rule | PMID
7-alpha-hydroxysteroid dehydrogenase | Cholate + NAD+ <-> 3alpha,12alpha-Dihydroxy-7-oxo-5beta-cholanate + H+ + NADH | cytosol | - | - | -
7-alpha hydroxysteroid dehydrogenase, NAD+ dependent, cholate specific, periplasmatic | Cholate [periplasm] + NAD+ [cytosol] <-> 3alpha,12alpha-Dihydroxy-7-oxo-5beta-cholanate [periplasm] + H+ [cytosol] + NADH [cytosol] | several | - | - | -
7-alpha hydroxysteroid dehydrogenase, NAD+ dependent, chenodeoxycholate specific, periplasmatic | chenodeoxycholate [periplasm] + NAD+ [cytosol] <-> 7-Dehydrochenodeoxycholate [periplasm] + H+ [cytosol] + NADH [cytosol] | several | - | - | -
Glycodeoxycholate hydrolysis by bile salt hydrolase (EC 3.5.1.24), periplasmatic | Glycodeoxycholic Acid + H2O -> deoxycholic acid + Glycine + H+ | periplasm | - | - | -
rxn03289 | 3alpha,7alpha,12alpha,24-Tetrahydroxy-5beta-cholestanoyl-CoA + NAD+ <-> 3alpha,7alpha,12alpha-trihydroxy-24-oxo-5beta-cholestan-26-oyl-CoA(4-) + H+ + NADH | cytosol | - | IQC_RS0100495 or IQC_RS0101675 | -
Taurodeoxycholate hydrolysis by bile salt hydrolase (EC 3.5.1.24), periplasmatic | H2O + Taurodeoxycholic acid -> deoxycholic acid + Taurine | periplasm | - | - | -